One subsystem of SRR9275227.asm1 (Gibbons-Lab/2021_microbiome_course_data), a genome-scale metabolic model of an organism or community that the file does not name: 4 reactions and 3 genes.
The model file names no subsystems; reactions are grouped by the subsystem or pathway that their identifiers have in BiGG, VMH, KEGG or MetaCyc, so a group may be only a fragment of its pathway.

1. Dihydrodipicolinate reductase (NADH) reversible, EC 1.3.1.26
   2,3-Dihydrodipicolinate + H+ + Nicotinamide adenine dinucleotide - reduced → Nicotinamide adenine dinucleotide + 2,3,4,5-Tetrahydrodipicolinate  (cytosol)
   Genes: k141_25_16

2. L-2,3,4,5-tetrahydrodipicolinate N2-acetyltransferase, EC 2.3.1.-, 2.3.1.89
   Acetyl-CoA + H2O + 2,3,4,5-Tetrahydrodipicolinate ⇌ Coenzyme A + N-Acetyl-L-2-amino-6-oxopimelate  (cytosol)

3. E N-acetyl-L,L-diaminopimelate aminotransferase, EC 2.6.1.-
   L-Glutamate + N-Acetyl-L-2-amino-6-oxopimelate ⇌ 2-Oxoglutarate + N6-Acetyl-LL-2,6-diaminoheptanedioate  (cytosol)
   Genes: k141_38_103

4. N-acetyl-L,L-diaminopimelate deacetylase, EC 3.5.1.47
   H2O + N6-Acetyl-LL-2,6-diaminoheptanedioate ⇌ LL-2,6-Diaminoheptanedioate + Acetate  (cytosol)
   Genes: k141_0_15

Subsystem: Lysine biosynthesis